One subsystem of SRR9220546.asm1 (Gibbons-Lab/2021_microbiome_course_data), a genome-scale metabolic model of an organism or community that the file does not name: 4 reactions and 2 genes.
The model file names no subsystems; reactions are grouped by the subsystem or pathway that their identifiers have in BiGG, VMH, KEGG or MetaCyc, so a group may be only a fragment of its pathway.

1. Chloramphenicol extrusion via ABC system
   ATP [cytosol] + Chloramphenicol [cytosol] + H2O [cytosol] → ADP [cytosol] + Chloramphenicol [extracellular space] + H+ [cytosol] + Phosphate [cytosol]
   Genes: k141_10_2

2. Formaldehyde extrusion  pp
   Formaldehyde [cytosol] + H+ [periplasm] → Formaldehyde [periplasm] + H+ [cytosol]
   Genes: k141_13_9

3. Indole 3 acetic acid export  periplasm
   H+ [periplasm] + Indole 3 acetate [cytosol] → H+ [cytosol] + Indole 3 acetate [periplasm]

4. Phenylethanol extrusiont via ABC system
   ATP [cytosol] + H2O [cytosol] + Phenylethyl alcohol [cytosol] → ADP [cytosol] + H+ [cytosol] + Phenylethyl alcohol [extracellular space] + Phosphate [cytosol]
   Genes: k141_10_2

Genes: k141_10_2, k141_13_9

Subsystem: Transport, solvent extrusion